flavin biosynthesis II (archaea) in [Clostridium] innocuum
Subsystem of Clostridium_innocuum_HFG2 (aitorres2/Analysis-of-Metabolic-Interactions-in-a-Synthetic-Consortium-Including-Butyrogenic-Gut-Microbes), a genome-scale metabolic model of [Clostridium] innocuum. It holds 8 reactions and 5 genes.

- ATP + FMN ⇌ PPi + FAD in the cytosol. ATP:FMN adenylyltransferase (EC 2.7.7.2), encoded by contig_3_185589_184732. KEGG R00161; MetaNetX MNXR95501.
- H2O + H+ + 2,5-Diamino-6-(5'-phosphoribosylamino)-4-pyrimidineone → NH3 + 5-Amino-6--5-phosphoribosylaminouracil in the cytosol. 2,5-Diamino-6-hydroxy-4-(5-phosphoribosylamino)-pyrimidine 2-aminohydrolase (EC 3.5.4.26), encoded by contig_12_110863_109799. KEGG R03459; MetaNetX MNXR97435.
- D-Ribulose5-phosphate → H+ + Formate + 3-4-dihydroxy-2-butanone4-phosphate in the cytosol. D-ribulose 5-phosphate formate-lyase (L-3,4-dihydroxybutan-2-one 4-phosphate-forming) (EC 4.1.99.12), encoded by contig_12_109123_107930. KEGG R07281; MetaNetX MNXR97178.
- 4--1-D-Ribitylamino-5-aminouracil + 3-4-dihydroxy-2-butanone4-phosphate ⇌ 2 H2O + Phosphate + H+ + 6-7-Dimethyl-8--1-D-ribityllumazine in the cytosol. 5-amino-6-(D-ribitylamino)uracil butanedionetransferase (EC 2.5.1.78), encoded by contig_12_107917_107456. KEGG R04457; MetaNetX MNXR97501.
- H+ + 2 6-7-Dimethyl-8--1-D-ribityllumazine → Riboflavin + 4--1-D-Ribitylamino-5-aminouracil in the cytosol. 6,7-Dimethyl-8-(1-D-ribityl)lumazine:6,7-dimethyl-8-(1-D-ribityl)lumazine 2,3-butanediyltransferase (EC 2.5.1.9), encoded by contig_12_109778_109146. KEGG R00066; MetaNetX MNXR103430.
- 3 H2O + GTP → 2 Phosphate + 2 H+ + 2-Amino-5-formylamino-6-(5-phosphoribosylamino)pyrimidin-4(3H)-one in the cytosol. GTP 8,9-hydrolase (phosphate-forming) (EC 3.5.4.29), encoded by contig_12_109123_107930. KEGG R07306; MetaNetX MNXR110978.
- H2O + H+ + 2,5-diamino-6-ribitylamino-4(3H)-pyrimidinone 5'-phosphate → NH3 + 5-Amino-6--5-phosphoribitylaminouracil in the cytosol. 2,5-diamino-6-ribitylamino-4(3H)-pyrimidinone 5'-phosphate deaminase (EC 3.5.4.26), encoded by contig_12_110863_109799. KEGG R09377; MetaNetX MNXR112805.
- H2O + 5-Amino-6--5-phosphoribitylaminouracil → Phosphate + 4--1-D-Ribitylamino-5-aminouracil in the cytosol. pyrimidine phosphatase (EC 3.1.3.104), no gene assigned. KEGG R07280; MetaNetX MNXR96145.

Genes: contig_12_109778_109146, contig_3_185589_184732, contig_12_110863_109799, contig_12_107917_107456, contig_12_109123_107930